Organism: Escherichia coli O26:H11 str. 11368
Category: Metabolite Pathway / Metabolic
Propagated by homology from SMP0002109

## Description
In E.coli, trehalose can be only synthesized with high osmolarity, and if the osmolarity is low, then the source of trehalose can be only obtained from external via transportation with trehalose PTS permease. However, sugar can be degraded with both low or high osmolarity in E.coli. Glucokinase can phosphorylate free gluocose into glucose-6-phosphate and both glucose-6-phosphate moieties enter glycolysis.

## References
PMID 8083158, PMID 7610040, PMID 9278503, PMID 9023215, PMID 9205837, PMID 2457575, PMID 2411636, PMID 2960675, PMID 7608078, PMID 8764513

Pathway: Trehalose Degradation I (Low Osmolarity) (SMP0355497, PW361296)